One subsystem of iEco1345_Sakai (laurashub/BMI206IndividualProject), a genome-scale metabolic model of an organism or community that the file does not name: 12 reactions and 13 genes.

1. S-adenosylhomocysteine nucleosidase, EC 3.2.2.9
   S-Adenosyl-L-homocysteine + H2O → Adenine + S-Ribosyl-L-homocysteine  (cytosol)
   Genes: ECs3600

2. S-ribosylhomocysteine cleavage enzyme
   S-Ribosyl-L-homocysteine → 4,5-dihydroxy-2,3-pentanedione + L-Homocysteine  (cytosol)
   Genes: ECs3549

3. 4,5-dihydroxy-2,3-pentanedione cyclization (spontaneous)
   4,5-dihydroxy-2,3-pentanedione → H2O + 4-hydroxy-5-methyl-3(2H)-furanone  (cytosol)
   Genes: none (spontaneous)

4. methionine synthase, EC 2.1.1.13
   5-Methyltetrahydrofolate + L-Homocysteine → H+ + L-Methionine + 5,6,7,8-Tetrahydrofolate  (cytosol)
   Genes: (ECs4937) or (ECs4759)

5. methionine adenosyltransferase, EC 2.5.1.6
   ATP + H2O + L-Methionine → S-Adenosyl-L-methionine + Phosphate + Diphosphate  (cytosol)
   Genes: ECs3818

6. methionine oxidation (spontaneous)
   Hydrogen peroxide + L-Methionine → H2O + L-Methionine Sulfoxide  (cytosol)
   Genes: none (spontaneous)

7. L-methionine-S-oxide reductase, EC 1.8.4.5
   L-Methionine Sulfoxide + Reduced thioredoxin → H2O + L-Methionine + Oxidized thioredoxin  (cytosol)
   Genes: (ECs3448 and ECs5197) or (ECs4714 and ECs5197)

8. methionine oxidation 2 (spontaneous)
   Hydrogen peroxide + L-Methionine → H2O + L-methionine-R-sulfoxide  (cytosol)
   Genes: none (spontaneous)

9. L-methionine-R-sulfoxide reductase
   L-methionine-R-sulfoxide + Reduced thioredoxin → H2O + L-Methionine + Oxidized thioredoxin  (cytosol)
   Genes: (ECs2487 and ECs3448) or (ECs2487 and ECs4714)

10. homoserine O-succinyltransferase, EC 2.3.1.46
   L-Homoserine + Succinyl-CoA → Coenzyme A + O-Succinyl-L-homoserine  (cytosol)
   Genes: ECs4931

11. O-succinylhomoserine lyase (L-cysteine), EC 4.2.99.9
   L-Cysteine + O-Succinyl-L-homoserine → L-Cystathionine + H+ + Succinate  (cytosol)
   Genes: ECs4868

12. cystathionine b-lyase, EC 4.4.1.8
   L-Cystathionine + H2O → L-Homocysteine + Ammonium + Pyruvate  (cytosol)
   Genes: (ECs2330) or (ECs3892)

Subsystem: Methionine Metabolism